Pathway: Lysine biosynthesis - Candidatus Karelsulcia muelleri SMDSEM
KEGG pathway sms00300
Organism: Candidatus Karelsulcia muelleri SMDSEM (Prokaryotes > Bacteria > Bacteroidota > Karelsulcia)
Derived from the reference map by orthology, which does not show that the pathway is active here.
Class: Metabolism > Amino acid metabolism

Lysine biosynthesis, DAP aminotransferase pathway, aspartate => lysine (module M00527, complete in this genome)
Step 1: L-Aspartate => 4-Phospho-L-aspartate. ATP + L-Aspartate <=> ADP + 4-Phospho-L-aspartate (R00480, EC 2.7.2.4). Catalysed by aspartate kinase: lysC (SMDSEM_042); bifunctional aspartokinase / homoserine dehydrogenase 1: thrA (SMDSEM_149).
Step 2: 4-Phospho-L-aspartate => L-Aspartate 4-semialdehyde. L-Aspartate 4-semialdehyde + Orthophosphate + NADP+ <=> 4-Phospho-L-aspartate + NADPH + H+ (R02291, EC 1.2.1.11). Catalysed by aspartate-semialdehyde dehydrogenase: asd (SMDSEM_210).
Step 3: L-Aspartate 4-semialdehyde => (2S,4S)-4-Hydroxy-2,3,4,5-tetrahydrodipicolinate. L-Aspartate 4-semialdehyde + Pyruvate <=> (2S,4S)-4-Hydroxy-2,3,4,5-tetrahydrodipicolinate + H2O (R10147, EC 4.3.3.7). Catalysed by 4-hydroxy-tetrahydrodipicolinate synthase: dapA (SMDSEM_179).
Step 4: (2S,4S)-4-Hydroxy-2,3,4,5-tetrahydrodipicolinate => 2,3,4,5-Tetrahydrodipicolinate. 2,3,4,5-Tetrahydrodipicolinate + NAD+ + H2O <=> (2S,4S)-4-Hydroxy-2,3,4,5-tetrahydrodipicolinate + NADH + H+ (R04198, EC 1.17.1.8). Catalysed by 4-hydroxy-tetrahydrodipicolinate reductase: dapB (SMDSEM_181). Alternatively: 2,3,4,5-Tetrahydrodipicolinate + NADP+ + H2O <=> (2S,4S)-4-Hydroxy-2,3,4,5-tetrahydrodipicolinate + NADPH + H+ (R04199, EC 1.17.1.8). Catalysed by 4-hydroxy-tetrahydrodipicolinate reductase: dapB.
Step 5: 2,3,4,5-Tetrahydrodipicolinate <=> LL-2,6-Diaminoheptanedioate. LL-2,6-Diaminoheptanedioate + 2-Oxoglutarate <=> 2,3,4,5-Tetrahydrodipicolinate + L-Glutamate + H2O (R07613, EC 2.6.1.83). Catalysed by LL-diaminopimelate aminotransferase: SMDSEM_208.
Step 6: LL-2,6-Diaminoheptanedioate <=> meso-2,6-Diaminoheptanedioate (R02735, EC 5.1.1.7). Catalysed by diaminopimelate epimerase: dapF (SMDSEM_259).
Step 7: meso-2,6-Diaminoheptanedioate => L-Lysine. meso-2,6-Diaminoheptanedioate <=> L-Lysine + CO2 (R00451, EC 4.1.1.20). Catalysed by diaminopimelate decarboxylase: lysA (SMDSEM_137).

Lysine biosynthesis, succinyl-DAP pathway, aspartate => lysine (module M00016, partly present)
Step 1: L-Aspartate => 4-Phospho-L-aspartate. Reaction R00480 (lysC, thrA), as in step 1 of module M00527.
Step 2: 4-Phospho-L-aspartate => L-Aspartate 4-semialdehyde. Reaction R02291 (asd), as in step 2 of module M00527.
Step 3: L-Aspartate 4-semialdehyde => (2S,4S)-4-Hydroxy-2,3,4,5-tetrahydrodipicolinate. Reaction R10147 (dapA), as in step 3 of module M00527.
Step 4: (2S,4S)-4-Hydroxy-2,3,4,5-tetrahydrodipicolinate => 2,3,4,5-Tetrahydrodipicolinate. Reaction R04198 (dapB), as in step 4 of module M00527. Alternatively: Reaction R04199 (dapB), as in step 4 of module M00527.
Step 5: 2,3,4,5-Tetrahydrodipicolinate => N-Succinyl-2-L-amino-6-oxoheptanedioate. Succinyl-CoA + 2,3,4,5-Tetrahydrodipicolinate + H2O <=> CoA + N-Succinyl-2-L-amino-6-oxoheptanedioate (R04365, EC 2.3.1.117). Catalysed by 2,3,4,5-tetrahydropyridine-2,6-dicarboxylate N-succinyltransferase: dapD (SMDSEM_102).
Step 6: N-Succinyl-2-L-amino-6-oxoheptanedioate <=> N-Succinyl-LL-2,6-diaminoheptanedioate. N-Succinyl-LL-2,6-diaminoheptanedioate + 2-Oxoglutarate <=> N-Succinyl-2-L-amino-6-oxoheptanedioate + L-Glutamate (R04475, EC 2.6.1.17). Catalysed by acetylornithine/N-succinyldiaminopimelate aminotransferase: argD (SMDSEM_119).
Step 7: N-Succinyl-LL-2,6-diaminoheptanedioate => LL-2,6-Diaminoheptanedioate. Reaction R02734. No gene is listed for this step.
Step 8: LL-2,6-Diaminoheptanedioate <=> meso-2,6-Diaminoheptanedioate. Reaction R02735 (dapF), as in step 6 of module M00527.
Step 9: meso-2,6-Diaminoheptanedioate => L-Lysine. Reaction R00451 (lysA), as in step 7 of module M00527.

Further reactions
L-Homoserine <=> L-Aspartate 4-semialdehyde. L-Homoserine + NAD+ <=> L-Aspartate 4-semialdehyde + NADH + H+ (R01773, EC 1.1.1.3). Catalysed by bifunctional aspartokinase / homoserine dehydrogenase 1: thrA.
L-Homoserine <=> L-Aspartate 4-semialdehyde. L-Homoserine + NADP+ <=> L-Aspartate 4-semialdehyde + NADPH + H+ (R01775, EC 1.1.1.3). Catalysed by bifunctional aspartokinase / homoserine dehydrogenase 1: thrA.

Compounds on the reference map, across all species
Acetyl-CoA; 2-Oxoglutarate; L-Lysine; L-Aspartate; L-Homoserine; 2-Oxoadipate; L-Aspartate 4-semialdehyde; N6-(L-1,3-Dicarboxypropyl)-L-lysine; LL-2,6-Diaminoheptanedioate; meso-2,6-Diaminoheptanedioate; L-2-Aminoadipate; (R)-2-Hydroxybutane-1,2,4-tricarboxylate; 4-Phospho-L-aspartate; L-2-Amino-6-oxoheptanedioate; 2,3,4,5-Tetrahydrodipicolinate; (Z)-But-1-ene-1,2,4-tricarboxylate; L-2-Aminoadipate 6-semialdehyde; N6-Acetyl-LL-2,6-diaminoheptanedioate; N-Succinyl-LL-2,6-diaminoheptanedioate; N-Succinyl-2-L-amino-6-oxoheptanedioate; UDP-N-acetylmuramoyl-L-alanyl-gamma-D-glutamyl-meso-2,6-diaminopimelate; UDP-N-acetylmuramoyl-L-alanyl-D-glutamyl-6-carboxy-L-lysyl-D-alanyl-D-alanine; alpha-Aminoadipoyl-S-acyl enzyme; N-Acetyl-L-2-amino-6-oxopimelate; L-2-Aminoadipate adenylate; Homoisocitrate; L-Pyrrolysine; LysW-gamma-L-alpha-aminoadipate; LysW-gamma-L-alpha-aminoadipyl 6-phosphate; LysW-gamma-L-alpha-aminoadipate 6-semialdehyde; LysW-gamma-L-lysine; (2S,4S)-4-Hydroxy-2,3,4,5-tetrahydrodipicolinate; (2R,3R)-3-Methylornithine; (2R,3R)-3-Methylornithinyl-N6-lysine; (2R,3R)-3-Methylglutamyl-5-semialdehyde-N6-lysine

Modules complete in this genome
Lysine biosynthesis, DAP aminotransferase pathway, aspartate => lysine (M00527)

Related pathways
Glycolysis / Gluconeogenesis; Citrate cycle (TCA cycle); Alanine, aspartate and glutamate metabolism; Glycine, serine and threonine metabolism; Lysine degradation; Pyruvate metabolism
